1496.5981.PATRIC.KEGGprot.bhi (csbl/cdifficile_diet_interactions): fatty acid beta-oxidation II (peroxisome)
Organism: an organism or community that the file does not name
3 reactions and 6 genes.
The model file names no subsystems; reactions are grouped by the subsystem or pathway that their identifiers have in BiGG, VMH, KEGG or MetaCyc, so a group may be only a fragment of its pathway.
The model names genes by KEGG entries, such as cdf:CD630_10540. These are probably homologs, not this organism's own genes.

- O2 + Hexanoyl-CoA -> H2O2 + (2E)-Hexenoyl-CoA in the cytosol. Acyl-Coa Oxidase (EC 1.3.3.6), encoded by cdf:CD630_10540 or fnu:FN1424 or acac:EYQ97_00785 or ctc:CTC_01387 or psyt:DSAG12_01122 or nth:Nther_1881.
- Myristoyl-CoA + O2 -> (2E)-Tetradecenoyl-CoA + H2O2 in the cytosol. Acyl-Coa Oxidase (EC 1.3.3.6), encoded by psyt:DSAG12_01122.
- O2 + Palmitoyl-CoA -> (2E)-Hexadecenoyl-CoA + H2O2 in the cytosol. Acyl-Coa Oxidase (EC 1.3.3.6), encoded by psyt:DSAG12_01122.

Genes: cdf:CD630_10540, fnu:FN1424, acac:EYQ97_00785, ctc:CTC_01387, psyt:DSAG12_01122, nth:Nther_1881